Pathway: RNA degradation - Curtobacterium sp. SGAir0471
KEGG pathway cug03018
Organism: Curtobacterium sp. SGAir0471 (Prokaryotes > Bacteria > Actinomycetota > Curtobacterium)
Genes are placed on KEGG's reference pathway by orthology. The organism may not use every step.
Class: Genetic Information Processing > Folding, sorting and degradation

Genes:
* C1N91_04955: ribonuclease E/G [K08300; EC 3.1.26.12]
* C1N91_03635: phosphopyruvate hydratase [K01689; EC 4.2.1.11]
* C1N91_05200: polyribonucleotide nucleotidyltransferase [K00962; EC 2.7.7.8]
* C1N91_03250: ATP-dependent RNA helicase [K05592; EC 5.6.2.7]
* recQ (C1N91_02865): DNA helicase RecQ [K03654; EC 5.6.2.4]
* C1N91_05480: recombinase RecQ [K03654; EC 5.6.2.4]
* C1N91_14940: recombinase RecQ [K03654; EC 5.6.2.4]
* C1N91_09215: transcription termination factor Rho [K03628]
* C1N91_05260: RNase J family beta-CASP ribonuclease [K12574; EC 3.1.-.-]
* C1N91_02080: molecular chaperone DnaK [K04043]
* groL (C1N91_14395): chaperonin GroEL [K04077; EC 5.6.1.7]
* C1N91_14640: RNA degradosome polyphosphate kinase [K00937; EC 2.7.4.1]
* C1N91_16400: CCA tRNA nucleotidyltransferase [K00974; EC 2.7.7.72, 3.1.3.-, 3.1.4.-]
